Metabolic pathways - Thermofilum adornatum 1910b (part 1 of 2)
KEGG pathway thb01100
Organism: Thermofilum adornatum 1910b (Prokaryotes > Archaea > Thermoproteota > Thermofilum)
Derived from the reference map by orthology, which does not show that the pathway is active here.
Class: Pathway map

Gluconeogenesis, oxaloacetate => fructose-6P (module M00003, complete in this genome)
1) Oxaloacetate <=> Phosphoenolpyruvate. GTP + Oxaloacetate <=> GDP + Phosphoenolpyruvate + CO2 (R00431, EC 4.1.1.32). Catalysed by phosphoenolpyruvate carboxykinase (GTP): N186_08925. Alternatively: ITP + Oxaloacetate <=> IDP + Phosphoenolpyruvate + CO2 (R00726, EC 4.1.1.32). Catalysed by phosphoenolpyruvate carboxykinase (GTP): N186_08925.
2) Phosphoenolpyruvate <=> 2-Phospho-D-glycerate. 2-Phospho-D-glycerate <=> Phosphoenolpyruvate + H2O (R00658, EC 4.2.1.11). Catalysed by enolase 1/2/3: eno (N186_01480).
3) 2-Phospho-D-glycerate <=> 3-Phospho-D-glycerate (R01518, EC 5.4.2.12). Catalysed by 2,3-bisphosphoglycerate-independent phosphoglycerate mutase: N186_05235.
4) 3-Phospho-D-glycerate <=> 3-Phospho-D-glyceroyl phosphate. ATP + 3-Phospho-D-glycerate <=> ADP + 3-Phospho-D-glyceroyl phosphate (R01512, EC 2.7.2.3). Catalysed by phosphoglycerate kinase: N186_05385.
5) 3-Phospho-D-glyceroyl phosphate <=> D-Glyceraldehyde 3-phosphate. D-Glyceraldehyde 3-phosphate + Orthophosphate + NAD+ <=> 3-Phospho-D-glyceroyl phosphate + NADH + H+ (R01061, EC 1.2.1.12). Catalysed by glyceraldehyde 3-phosphate dehydrogenase (phosphorylating): gapA (N186_05295).
6) D-Glyceraldehyde 3-phosphate <=> Glycerone phosphate (R01015, EC 5.3.1.1). Catalysed by triosephosphate isomerase (TIM): N186_05840.
7) Glycerone phosphate + D-Glyceraldehyde 3-phosphate <=> D-Fructose 1,6-bisphosphate. D-Fructose 1,6-bisphosphate <=> Glycerone phosphate + D-Glyceraldehyde 3-phosphate (R01068, EC 4.1.2.13). Catalysed by fructose 1,6-bisphosphate aldolase/phosphatase: N186_01835; fructose-bisphosphate aldolase, class I: N186_05730, N186_07515; fructose-bisphosphate aldolase / 2-amino-3,7-dideoxy-D-threo-hept-6-ulosonate synthase: N186_00460.
8) D-Fructose 1,6-bisphosphate <=> D-Fructose 6-phosphate. D-Fructose 1,6-bisphosphate + H2O <=> D-Fructose 6-phosphate + Orthophosphate (R00762, EC 3.1.3.11). Catalysed by fructose 1,6-bisphosphate aldolase/phosphatase: N186_01835.

Pentose bisphosphate pathway (nucleoside degradation), archaea, nucleoside/NMP => 3-PGA/glycerone phosphate (module M00968, complete in this genome)
1) Uridine <=> alpha-D-Ribose 1-phosphate. Uridine + Orthophosphate <=> Uracil + alpha-D-Ribose 1-phosphate (R01876, EC 2.4.2.3). Catalysed by uridine phosphorylase: N186_09045, N186_09425.
2) New starting compound: Guanosine <=> alpha-D-Ribose 1-phosphate. Reaction R02147. No gene is listed for this step.
3) alpha-D-Ribose 1-phosphate <=> D-Ribose 1,5-bisphosphate. alpha-D-Ribose 1-phosphate + ATP <=> D-Ribose 1,5-bisphosphate + ADP (R13089, EC 2.7.1.239). Catalysed by alpha-D-ribose-1-phosphate 5-kinase (ATP): N186_05130, N186_07510.
4) New starting compound: AMP <=> D-Ribose 1,5-bisphosphate. AMP + Orthophosphate <=> Adenine + D-Ribose 1,5-bisphosphate (R10836, EC 2.4.2.57). Catalysed by AMP phosphorylase: N186_01385.
5) New starting compound: CMP <=> D-Ribose 1,5-bisphosphate. CMP + Orthophosphate <=> Cytosine + D-Ribose 1,5-bisphosphate (R10837, EC 2.4.2.57). Catalysed by AMP phosphorylase: N186_01385.
6) New starting compound: UMP <=> D-Ribose 1,5-bisphosphate. UMP + Orthophosphate <=> Uracil + D-Ribose 1,5-bisphosphate (R10838, EC 2.4.2.57). Catalysed by AMP phosphorylase: N186_01385.
7) D-Ribose 1,5-bisphosphate <=> D-Ribulose 1,5-bisphosphate (R10555, EC 5.3.1.29). Catalysed by ribose 1,5-bisphosphate isomerase: N186_02935, N186_02940.
8) D-Ribulose 1,5-bisphosphate <=> 3-Phospho-D-glycerate. D-Ribulose 1,5-bisphosphate + Oxygen <=> 3-Phospho-D-glycerate + 2-Phosphoglycolate (R03140, EC 4.1.1.39). Catalysed by ribulose-bisphosphate carboxylase large chain: N186_07310.
9) From the product of step 7: D-Ribulose 1,5-bisphosphate <=> D-Ribulose 1-phosphate. Reaction R13090. No gene is listed for this step.
10) D-Ribulose 1-phosphate <=> Glycerone phosphate. D-Ribulose 1-phosphate <=> Glycerone phosphate + Glycolaldehyde (R12696, EC 4.1.2.17). Catalysed by L-fuculose-phosphate aldolase: N186_00120.

Molybdenum cofactor biosynthesis, GTP => molybdenum cofactor (module M00880, complete in this genome)
1) GTP <=> (8S)-3',8-Cyclo-7,8-dihydroguanosine 5'-triphosphate. GTP + S-Adenosyl-L-methionine + Reduced acceptor <=> (8S)-3',8-Cyclo-7,8-dihydroguanosine 5'-triphosphate + 5'-Deoxyadenosine + L-Methionine + Acceptor (R09394, EC 4.1.99.22). Catalysed by GTP 3',8-cyclase: N186_04345.
2) (8S)-3',8-Cyclo-7,8-dihydroguanosine 5'-triphosphate <=> Precursor Z. (8S)-3',8-Cyclo-7,8-dihydroguanosine 5'-triphosphate + H2O <=> Precursor Z + Diphosphate (R11372, EC 4.6.1.17). Catalysed by cyclic pyranopterin monophosphate synthase: N186_02570.
3) Precursor Z <=> Molybdopterin. Precursor Z + 2 Thiocarboxy-[sulfur-carrier protein] <=> Molybdopterin + 2 Sulfur-carrier protein (R09395, EC 2.8.1.12). Catalysed by molybdopterin synthase catalytic subunit: N186_02575.
4) Molybdopterin <=> Adenylated molybdopterin. ATP + Molybdopterin <=> Diphosphate + Adenylated molybdopterin (R09726, EC 2.7.7.75). Catalysed by molybdopterin adenylyltransferase: N186_02565.
5) Adenylated molybdopterin <=> Molybdoenzyme molybdenum cofactor. Adenylated molybdopterin + Molybdate <=> Molybdoenzyme molybdenum cofactor + AMP + H2O (R09735, EC 2.10.1.1). Catalysed by molybdopterin molybdotransferase: N186_05195, N186_05200.

Methionine degradation (module M00035, complete in this genome)
1) L-Methionine <=> S-Adenosyl-L-methionine. Orthophosphate + Diphosphate + S-Adenosyl-L-methionine <=> ATP + L-Methionine + H2O (R00177, EC 2.5.1.6). Catalysed by S-adenosylmethionine synthetase: N186_05045.
2) S-Adenosyl-L-methionine <=> S-Adenosyl-L-homocysteine. S-Adenosyl-L-methionine + DNA cytosine <=> S-Adenosyl-L-homocysteine + 5-Methylcytosine in DNA (R04858, EC 2.1.1.37). Catalysed by DNA (cytosine-5)-methyltransferase 1: N186_03105, N186_03720.
3) S-Adenosyl-L-homocysteine <=> L-Homocysteine. S-Adenosyl-L-homocysteine + H2O <=> Adenosine + L-Homocysteine (R00192, EC 3.13.2.1). Catalysed by adenosylhomocysteinase: N186_04440.
4) L-Serine + L-Homocysteine <=> L-Cystathionine. L-Serine + L-Homocysteine <=> L-Cystathionine + H2O (R01290, EC 4.2.1.22). Catalysed by cysteine synthase / O-phosphoserine sulfhydrylase / cystathionine beta-synthase: N186_00700.

Polyamine biosynthesis, arginine => agmatine => putrescine => spermidine (module M00133, complete in this genome)
1) L-Arginine <=> Agmatine. L-Arginine <=> Agmatine + CO2 (R00566, EC 4.1.1.19). Catalysed by arginine decarboxylase: N186_05880.
2) Agmatine <=> Putrescine. Agmatine + H2O <=> Putrescine + Urea (R01157, EC 3.5.3.11). Catalysed by agmatinase: N186_03770.
3) New starting compound: S-Adenosyl-L-methionine <=> S-Adenosylmethioninamine. S-Adenosyl-L-methionine + H+ <=> S-Adenosylmethioninamine + CO2 (R00178, EC 4.1.1.50). Catalysed by S-adenosylmethionine decarboxylase: N186_03500.
4) S-Adenosylmethioninamine + Putrescine <=> Spermidine. S-Adenosylmethioninamine + Putrescine <=> 5'-Methylthioadenosine + Spermidine (R01920, EC 2.5.1.16). Catalysed by spermidine synthase: N186_00095, N186_01520.

dTDP-L-Rha biosynthesis, Glc-1P => dTDP-L-Rha (module M00793, complete in this genome)
1) D-Glucose 1-phosphate <=> dTDP-glucose. dTTP + D-Glucose 1-phosphate <=> Diphosphate + dTDP-glucose (R02328, EC 2.7.7.24). Catalysed by glucose-1-phosphate thymidylyltransferase: N186_01345, N186_07935.
2) dTDP-glucose <=> dTDP-4-oxo-6-deoxy-D-glucose. dTDP-glucose <=> dTDP-4-oxo-6-deoxy-D-glucose + H2O (R06513, EC 4.2.1.46). Catalysed by dTDP-glucose 4,6-dehydratase: N186_07940.
3) dTDP-4-oxo-6-deoxy-D-glucose <=> dTDP-4-dehydro-beta-L-rhamnose (R06514, EC 5.1.3.13). Catalysed by dTDP-4-dehydrorhamnose 3,5-epimerase: N186_07950.
4) dTDP-4-dehydro-beta-L-rhamnose <=> dTDP-L-rhamnose. dTDP-L-rhamnose + NADP+ <=> dTDP-4-dehydro-beta-L-rhamnose + NADPH + H+ (R02777, EC 1.1.1.133). Catalysed by dTDP-4-dehydrorhamnose reductase: N186_07945.

C10-C20 isoprenoid biosynthesis, bacteria (module M00364, complete in this genome)
1) Dimethylallyl diphosphate + Isopentenyl diphosphate <=> Geranyl diphosphate. Dimethylallyl diphosphate + Isopentenyl diphosphate <=> Diphosphate + Geranyl diphosphate (R01658, EC 2.5.1.1). Catalysed by geranylgeranyl diphosphate synthase, type I: N186_04385.
2) Geranyl diphosphate + Isopentenyl diphosphate <=> trans,trans-Farnesyl diphosphate. Geranyl diphosphate + Isopentenyl diphosphate <=> Diphosphate + trans,trans-Farnesyl diphosphate (R02003, EC 2.5.1.10). Catalysed by geranylgeranyl diphosphate synthase, type I: N186_04385.
3) trans,trans-Farnesyl diphosphate + Isopentenyl diphosphate <=> Geranylgeranyl diphosphate. trans,trans-Farnesyl diphosphate + Isopentenyl diphosphate <=> Diphosphate + Geranylgeranyl diphosphate (R02061, EC 2.5.1.29). Catalysed by geranylgeranyl diphosphate synthase, type I: N186_04385.

UDP-Glc biosynthesis, Glc => UDP-Glc (module M00549, complete in this genome)
1) alpha-D-Glucose <=> alpha-D-Glucose 6-phosphate. ATP + alpha-D-Glucose <=> ADP + alpha-D-Glucose 6-phosphate (R01786, EC 2.7.1.2). Catalysed by glucokinase: N186_06060.
2) alpha-D-Glucose 6-phosphate <=> D-Glucose 1-phosphate. D-Glucose 1-phosphate <=> alpha-D-Glucose 6-phosphate (R00959, EC 5.4.2.2). Catalysed by phosphomannomutase / phosphoglucomutase: N186_05665.
3) D-Glucose 1-phosphate <=> UDP-glucose. UTP + D-Glucose 1-phosphate <=> Diphosphate + UDP-glucose (R00289, EC 2.7.7.9). Catalysed by UTP--glucose-1-phosphate uridylyltransferase: N186_00755.

Pentose phosphate pathway, archaea, fructose-6P => ribose-5P (module M00580, complete in this genome)
1) D-Fructose 6-phosphate <=> D-arabino-Hex-3-ulose 6-phosphate. D-arabino-Hex-3-ulose 6-phosphate <=> D-Fructose 6-phosphate (R05339, EC 5.3.1.27). Catalysed by 6-phospho-3-hexuloisomerase: N186_03370.
2) D-arabino-Hex-3-ulose 6-phosphate <=> D-Ribulose 5-phosphate. D-Ribulose 5-phosphate + Formaldehyde <=> D-arabino-Hex-3-ulose 6-phosphate (R05338, EC 4.1.2.43). Catalysed by 3-hexulose-6-phosphate synthase: N186_02880.
3) D-Ribulose 5-phosphate <=> D-Ribose 5-phosphate. D-Ribose 5-phosphate <=> D-Ribulose 5-phosphate (R01056, EC 5.3.1.6). Catalysed by ribose 5-phosphate isomerase A: N186_02645; ribose 5-phosphate isomerase B: N186_09360.

GDP-Man biosynthesis, Fru-6P => GDP-Man (module M01000, complete in this genome)
1) D-Fructose 6-phosphate <=> D-Mannose 6-phosphate. D-Mannose 6-phosphate <=> D-Fructose 6-phosphate (R00772, EC 5.3.1.8). Catalysed by glucose/mannose-6-phosphate isomerase: N186_04625.
2) D-Mannose 6-phosphate <=> D-Mannose 1-phosphate (R01818, EC 5.4.2.8). Catalysed by phosphomannomutase / phosphoglucomutase: N186_05665.
3) D-Mannose 1-phosphate <=> GDP-mannose. GTP + D-Mannose 1-phosphate <=> Diphosphate + GDP-mannose (R00885, EC 2.7.7.13). Catalysed by mannose-1-phosphate guanylyltransferase: N186_01485, N186_05670.

UDP-Gal biosynthesis, Gal => UDP-Gal (module M00554, complete in this genome)
1) alpha-D-Galactose <=> alpha-D-Galactose 1-phosphate. ATP + alpha-D-Galactose <=> ADP + alpha-D-Galactose 1-phosphate (R01092, EC 2.7.1.6). Catalysed by galactokinase: N186_06780.
2) alpha-D-Galactose 1-phosphate <=> UDP-alpha-D-galactose. UDP-glucose + alpha-D-Galactose 1-phosphate <=> D-Glucose 1-phosphate + UDP-alpha-D-galactose (R00955, EC 2.7.7.12). Catalysed by UDPglucose--hexose-1-phosphate uridylyltransferase: N186_02160, N186_06770.

Glycolysis (Embden-Meyerhof pathway), glucose => pyruvate (module M00001, partly present)
1) alpha-D-Glucose <=> alpha-D-Glucose 6-phosphate. Reaction R01786 (N186_06060), as in step 1 of module M00549.
2) alpha-D-Glucose 6-phosphate <=> D-Fructose 6-phosphate (R13199, EC 5.3.1.9). Catalysed by glucose/mannose-6-phosphate isomerase: N186_04625.
3) D-Fructose 6-phosphate <=> D-Fructose 1,6-bisphosphate. Reaction R00756 or R05805. No gene is listed for this step.
4) D-Fructose 1,6-bisphosphate <=> Glycerone phosphate + D-Glyceraldehyde 3-phosphate. Reaction R01068 (N186_01835, N186_05730, N186_07515, N186_00460), as in step 7 of module M00003.
5) Glycerone phosphate <=> D-Glyceraldehyde 3-phosphate. Reaction R01015 (N186_05840), as in step 6 of module M00003.
6) D-Glyceraldehyde 3-phosphate <=> 3-Phospho-D-glyceroyl phosphate. Reaction R01061 (gapA), as in step 5 of module M00003.
7) 3-Phospho-D-glyceroyl phosphate <=> 3-Phospho-D-glycerate. Reaction R01512 (N186_05385), as in step 4 of module M00003.
8) 3-Phospho-D-glycerate <=> 2-Phospho-D-glycerate. Reaction R01518 (N186_05235), as in step 3 of module M00003.
9) 2-Phospho-D-glycerate <=> Phosphoenolpyruvate. Reaction R00658 (eno), as in step 2 of module M00003.
10) Phosphoenolpyruvate <=> Pyruvate. ATP + Pyruvate <=> ADP + Phosphoenolpyruvate (R00200, EC 2.7.1.40). Catalysed by pyruvate kinase: N186_02660.

C5 isoprenoid biosynthesis, mevalonate pathway, archaea (module M00849, partly present)
1) Acetyl-CoA <=> Acetoacetyl-CoA. 2 Acetyl-CoA <=> CoA + Acetoacetyl-CoA (R00238, EC 2.3.1.9). Catalysed by acetyl-CoA C-acetyltransferase: N186_05345, N186_09695.
2) Acetoacetyl-CoA + Acetyl-CoA <=> (S)-3-Hydroxy-3-methylglutaryl-CoA. (S)-3-Hydroxy-3-methylglutaryl-CoA + CoA <=> Acetyl-CoA + H2O + Acetoacetyl-CoA (R01978, EC 2.3.3.10). Catalysed by hydroxymethylglutaryl-CoA synthase: N186_05340.
3) (S)-3-Hydroxy-3-methylglutaryl-CoA => (R)-Mevalonate. (R)-Mevalonate + CoA + 2 NAD+ <=> (S)-3-Hydroxy-3-methylglutaryl-CoA + 2 NADH + 2 H+ (R02081, EC 1.1.1.88). Catalysed by hydroxymethylglutaryl-CoA reductase: N186_06200.
4) (R)-Mevalonate <=> (R)-5-Phosphomevalonate. ATP + (R)-Mevalonate <=> ADP + (R)-5-Phosphomevalonate (R02245, EC 2.7.1.36). Catalysed by mevalonate kinase: N186_05790.
5) (R)-5-Phosphomevalonate <=> trans-Anhydromevalonate 5-phosphate. (R)-5-Phosphomevalonate <=> trans-Anhydromevalonate 5-phosphate + H2O (R12894, EC 4.2.1.182). Catalysed by phosphomecalonate degydratase small subunit: N186_05490; phosphomecalonate degydratase large subunit: N186_05495.
6) trans-Anhydromevalonate 5-phosphate <=> Isopentenyl phosphate. trans-Anhydromevalonate 5-phosphate <=> Isopentenyl phosphate + CO2 (R12895, EC 4.1.1.126). Catalysed by anhydromevalonate phosphate decarboxylase: N186_03050.
7) From the product of step 3: (R)-Mevalonate <=> (R)-Mevalonate 3-phosphate. Reaction R10779. No gene is listed for this step.
8) (R)-Mevalonate 3-phosphate <=> (R)-Mevalonate 3,5-bisphosphate. Reaction R10780. No gene is listed for this step.
9) (R)-Mevalonate 3,5-bisphosphate <=> Isopentenyl phosphate. Reaction R10781. No gene is listed for this step.
10) Isopentenyl phosphate <=> Isopentenyl diphosphate. ATP + Isopentenyl phosphate <=> ADP + Isopentenyl diphosphate (R10093, EC 2.7.4.26). Catalysed by isopentenyl phosphate kinase: N186_04380.
11) Isopentenyl diphosphate <=> Dimethylallyl diphosphate (R01123, EC 5.3.3.2). Catalysed by isopentenyl-diphosphate Delta-isomerase: N186_02265.

De novo pyrimidine biosynthesis, glutamine (+ PRPP) => UMP (module M00051, partly present)
1) L-Glutamine <=> Carbamoyl phosphate. Reaction R00575. No gene is listed for this step.
2) Carbamoyl phosphate <=> N-Carbamoyl-L-aspartate. Carbamoyl phosphate + L-Aspartate <=> Orthophosphate + N-Carbamoyl-L-aspartate (R01397, EC 2.1.3.2). Catalysed by aspartate carbamoyltransferase catalytic subunit: N186_06985; aspartate carbamoyltransferase regulatory subunit: N186_06990.
3) N-Carbamoyl-L-aspartate <=> (S)-Dihydroorotate. (S)-Dihydroorotate + H2O <=> N-Carbamoyl-L-aspartate (R01993, EC 3.5.2.3). Catalysed by dihydroorotase: N186_06995.
4) (S)-Dihydroorotate <=> Orotate. (S)-Dihydroorotate + NAD+ <=> Orotate + H+ + NADH (R01869, EC 1.3.1.14). Catalysed by dihydroorotate dehydrogenase electron transfer subunit: N186_07000; dihydroorotate dehydrogenase (NAD+) catalytic subunit: N186_07005.
5) Orotate + 5-Phospho-alpha-D-ribose 1-diphosphate <=> Orotidine 5'-phosphate. Orotidine 5'-phosphate + Diphosphate <=> Orotate + 5-Phospho-alpha-D-ribose 1-diphosphate (R01870, EC 2.4.2.10). Catalysed by orotate phosphoribosyltransferase: N186_06980.
6) Orotidine 5'-phosphate <=> UMP. Orotidine 5'-phosphate <=> UMP + CO2 (R00965, EC 4.1.1.23). Catalysed by orotidine-5'-phosphate decarboxylase: N186_06975.

Guanine ribonucleotide biosynthesis, IMP => GDP,GTP (module M00050, partly present)
1) IMP <=> Xanthosine 5'-phosphate. IMP + NAD+ + H2O <=> Xanthosine 5'-phosphate + NADH + H+ (R01130, EC 1.1.1.205). Catalysed by IMP dehydrogenase: N186_05165.
2) Xanthosine 5'-phosphate <=> GMP. ATP + Xanthosine 5'-phosphate + Ammonia <=> AMP + Diphosphate + GMP (R01230, EC 6.3.5.2). Catalysed by GMP synthase (glutamine-hydrolysing): N186_05175. Alternatively: ATP + Xanthosine 5'-phosphate + L-Glutamine + H2O <=> AMP + Diphosphate + GMP + L-Glutamate (R01231, EC 6.3.5.2). Catalysed by GMP synthase (glutamine-hydrolysing): N186_05175.
3) GMP <=> GDP. Reaction R00332. No gene is listed for this step.
4) GDP <=> GTP. Reaction R00330. No gene is listed for this step.

Pyrimidine ribonucleotide biosynthesis, UMP => UDP/UTP,CDP/CTP (module M00052, partly present)
1) UMP <=> UDP. ATP + UMP <=> ADP + UDP (R00158, EC 2.7.4.22). Catalysed by uridylate kinase: N186_03550.
2) UDP <=> UTP. Reaction R00156. No gene is listed for this step.
3) UTP <=> CTP. ATP + UTP + Ammonia <=> ADP + Orthophosphate + CTP (R00571, EC 6.3.4.2). Catalysed by CTP synthase: pyrG (N186_07015). Alternatively: ATP + UTP + L-Glutamine + H2O <=> ADP + Orthophosphate + CTP + L-Glutamate (R00573, EC 6.3.4.2). Catalysed by CTP synthase: pyrG.
4) CTP <=> CDP. Reaction R00570. No gene is listed for this step.

Glycogen degradation, glycogen => glucose-6P (module M00855, partly present)
1) Starch <=> D-Glucose 1-phosphate. Starch + Orthophosphate <=> Amylose + D-Glucose 1-phosphate (R02111, EC 2.4.1.1). Catalysed by glycogen phosphorylase: N186_00435; 4-alpha-glucanotransferase: N186_01900, N186_05600.
2) D-Glucose 1-phosphate <=> D-Glucose 6-phosphate (R08639, EC 5.4.2.2). Catalysed by phosphomannomutase / phosphoglucomutase: N186_05665.

Further reactions
* Acetoacetyl-[acp] <=> (3R)-3-Hydroxybutanoyl-[acyl-carrier protein]. (3R)-3-Hydroxybutanoyl-[acyl-carrier protein] + NADP+ <=> Acetoacetyl-[acp] + NADPH + H+ (R04533, EC 1.1.1.100). Catalysed by 3-oxoacyl-[acyl-carrier protein] reductase: N186_00680, N186_09690.
* 3-Oxohexanoyl-[acp] <=> (3R)-3-Hydroxyhexanoyl-[acyl-carrier protein]. (3R)-3-Hydroxyhexanoyl-[acyl-carrier protein] + NADP+ <=> 3-Oxohexanoyl-[acp] + NADPH + H+ (R04953, EC 1.1.1.100). Catalysed by 3-oxoacyl-[acyl-carrier protein] reductase: N186_00680, N186_09690.
* 3-Oxooctanoyl-[acp] <=> (3R)-3-Hydroxyoctanoyl-[acyl-carrier protein]. (3R)-3-Hydroxyoctanoyl-[acyl-carrier protein] + NADP+ <=> 3-Oxooctanoyl-[acp] + NADPH + H+ (R04536, EC 1.1.1.100). Catalysed by 3-oxoacyl-[acyl-carrier protein] reductase: N186_00680, N186_09690.
* 3-Oxodecanoyl-[acp] <=> (3R)-3-Hydroxydecanoyl-[acyl-carrier protein]. (3R)-3-Hydroxydecanoyl-[acyl-carrier protein] + NADP+ <=> 3-Oxodecanoyl-[acp] + NADPH (R04534, EC 1.1.1.100). Catalysed by 3-oxoacyl-[acyl-carrier protein] reductase: N186_00680, N186_09690.
* 3-Oxododecanoyl-[acp] <=> (3R)-3-Hydroxydodecanoyl-[acyl-carrier protein]. (3R)-3-Hydroxydodecanoyl-[acyl-carrier protein] + NADP+ <=> 3-Oxododecanoyl-[acp] + NADPH + H+ (R04964, EC 1.1.1.100). Catalysed by 3-oxoacyl-[acyl-carrier protein] reductase: N186_00680, N186_09690.
* 3-Oxotetradecanoyl-[acp] <=> (3R)-3-Hydroxytetradecanoyl-[acyl-carrier protein]. (3R)-3-Hydroxytetradecanoyl-[acyl-carrier protein] + NADP+ <=> 3-Oxotetradecanoyl-[acp] + NADPH + H+ (R04566, EC 1.1.1.100). Catalysed by 3-oxoacyl-[acyl-carrier protein] reductase: N186_00680, N186_09690.
* 3-Oxohexadecanoyl-[acp] <=> (3R)-3-Hydroxypalmitoyl-[acyl-carrier protein]. (3R)-3-Hydroxypalmitoyl-[acyl-carrier protein] + NADP+ <=> 3-Oxohexadecanoyl-[acp] + NADPH + H+ (R04543, EC 1.1.1.100). Catalysed by 3-oxoacyl-[acyl-carrier protein] reductase: N186_00680, N186_09690.
* 3-Oxohexanoyl-CoA <=> Butanoyl-CoA + Acetyl-CoA. Acetyl-CoA + Butanoyl-CoA <=> CoA + 3-Oxohexanoyl-CoA (R01177, EC 2.3.1.9). Catalysed by acetyl-CoA C-acetyltransferase: N186_05345, N186_09695.
* Succinate <=> Fumarate. Quinone + Succinate <=> Hydroquinone + Fumarate (R02164, EC 1.3.5.1). Catalysed by succinate dehydrogenase iron-sulfur subunit: N186_06835; succinate dehydrogenase cytochrome b subunit: N186_06830; succinate dehydrogenase membrane anchor subunit: N186_06825.
* Dolichyl phosphate <=> N-Acetyl-D-glucosaminyldiphosphodolichol. UDP-N-acetyl-alpha-D-glucosamine + Dolichyl phosphate <=> UMP + N-Acetyl-D-glucosaminyldiphosphodolichol (R05969, EC 2.7.8.15). Catalysed by UDP-N-acetylglucosamine--dolichyl-phosphate N-acetylglucosaminephosphotransferase: N186_03085.
* Acetyl-CoA <=> Pyruvate. 2 Reduced ferredoxin + Acetyl-CoA + CO2 + 2 H+ <=> 2 Oxidized ferredoxin + Pyruvate + CoA (R01196, EC 1.2.7.1, 1.2.7.11). Catalysed by pyruvate ferredoxin oxidoreductase alpha subunit: porA (N186_03220), N186_04155; pyruvate ferredoxin oxidoreductase beta subunit: N186_03225, N186_04160; pyruvate ferredoxin oxidoreductase delta subunit: porD (N186_03215), N186_04150; pyruvate ferredoxin oxidoreductase gamma subunit: N186_03210, N186_04145; 2-oxoglutarate/2-oxoacid ferredoxin oxidoreductase subunit alpha: N186_00005, N186_06005; 2-oxoglutarate/2-oxoacid ferredoxin oxidoreductase subunit beta: N186_00010, N186_06000.
* Pyruvate <=> Phosphoenolpyruvate. ATP + Pyruvate + H2O <=> AMP + Phosphoenolpyruvate + Orthophosphate (R00199, EC 2.7.9.2). Catalysed by pyruvate, water dikinase: N186_04310.
* Pyruvate <=> Oxaloacetate. ATP + Pyruvate + HCO3- <=> ADP + Orthophosphate + Oxaloacetate (R00344, EC 6.4.1.1). Catalysed by pyruvate carboxylase subunit A: N186_01515.
* Succinate <=> Succinyl-CoA. ATP + Succinate + CoA <=> ADP + Orthophosphate + Succinyl-CoA (R00405, EC 6.2.1.5). Catalysed by succinyl-CoA synthetase alpha subunit: N186_03545; succinyl-CoA synthetase beta subunit: N186_03540.
* Succinyl-CoA <=> 2-Oxoglutarate. 2 Reduced ferredoxin + Succinyl-CoA + CO2 + 2 H+ <=> 2 Oxidized ferredoxin + 2-Oxoglutarate + CoA (R01197, EC 1.2.7.11, 1.2.7.3). Catalysed by 2-oxoglutarate/2-oxoacid ferredoxin oxidoreductase subunit alpha: N186_00005, N186_06005; 2-oxoglutarate/2-oxoacid ferredoxin oxidoreductase subunit beta: N186_00010, N186_06000.
* 2-Oxoglutarate <=> L-Glutamate. L-Glutamate + NADP+ + H2O <=> 2-Oxoglutarate + Ammonia + NADPH + H+ (R00248, EC 1.4.1.13, 1.4.1.3). Catalysed by glutamate dehydrogenase (NAD(P)+): N186_06045; glutamate synthase (NADPH) small chain: N186_00020.
* CO2 + D-Ribulose 1,5-bisphosphate <=> 3-Phospho-D-glycerate. D-Ribulose 1,5-bisphosphate + CO2 + H2O <=> 2 3-Phospho-D-glycerate (R00024, EC 4.1.1.39). Catalysed by ribulose-bisphosphate carboxylase large chain: N186_07310.
* D-Erythrose 4-phosphate + Glycerone phosphate <=> Sedoheptulose 1,7-bisphosphate. Sedoheptulose 1,7-bisphosphate <=> Glycerone phosphate + D-Erythrose 4-phosphate (R01829, EC 4.1.2.13). Catalysed by fructose-bisphosphate aldolase, class I: N186_05730, N186_07515.
* 5'-Methylthioadenosine <=> S-Methyl-5-thio-D-ribose 1-phosphate. 5'-Methylthioadenosine + Orthophosphate <=> Adenine + S-Methyl-5-thio-D-ribose 1-phosphate (R01402, EC 2.4.2.28). Catalysed by 5'-methylthioadenosine phosphorylase: N186_01225, N186_01235, N186_01550, N186_04445.
* S-Methyl-5-thio-D-ribose 1-phosphate <=> S-Methyl-5-thio-D-ribulose 1-phosphate (R04420, EC 5.3.1.23). Catalysed by methylthioribose-1-phosphate isomerase: N186_02140.
* (1R,6R)-6-Hydroxy-2-succinylcyclohexa-2,4-diene-1-carboxylate <=> 2-Succinylbenzoate. 2-Succinylbenzoate + H2O <=> (1R,6R)-6-Hydroxy-2-succinylcyclohexa-2,4-diene-1-carboxylate (R04031, EC 4.2.1.113). Catalysed by o-succinylbenzoate synthase: N186_02220.
* Hydroxypyruvate <=> D-Glycerate. D-Glycerate + NAD+ <=> Hydroxypyruvate + NADH + H+ (R01388, EC 1.1.1.26). Catalysed by glyoxylate reductase: N186_05645.
* D-Glycerate <=> 2-Phospho-D-glycerate. D-Glycerate + ATP <=> 2-Phospho-D-glycerate + ADP (R08572, EC 2.7.1.165). Catalysed by glycerate 2-kinase: N186_01890.
* alpha-D-Glucose 6-phosphate <=> beta-D-Glucose 6-phosphate (R02739, EC 5.3.1.9). Catalysed by glucose/mannose-6-phosphate isomerase: N186_04625.
* L-Glutamate <=> L-Glutamyl-tRNA(Glu). tRNA(Glu) + L-Glutamate + ATP <=> L-Glutamyl-tRNA(Glu) + Diphosphate + AMP (R05578, EC 6.1.1.17). Catalysed by glutamyl-tRNA synthetase: N186_05550.
* 2-Phosphoglycolate <=> Glycolate. 2-Phosphoglycolate + H2O <=> Glycolate + Orthophosphate (R01334, EC 3.1.3.18). Catalysed by phosphoglycolate phosphatase: N186_07600.
* 3-Ketoglutaryl-[acp] methyl ester <=> 3-Hydroxyglutaryl-[acp] methyl ester. 3-Ketoglutaryl-[acp] methyl ester + NADPH + H+ <=> 3-Hydroxyglutaryl-[acp] methyl ester + NADP+ (R10116, EC 1.1.1.100). Catalysed by 3-oxoacyl-[acyl-carrier protein] reductase: N186_00680, N186_09690.
* 3-Ketopimeloyl-[acp] methyl ester <=> 3-Hydroxypimeloyl-[acp] methyl ester. 3-Ketopimeloyl-[acp] methyl ester + NADPH + H+ <=> 3-Hydroxypimeloyl-[acp] methyl ester + NADP+ (R10120, EC 1.1.1.100). Catalysed by 3-oxoacyl-[acyl-carrier protein] reductase: N186_00680, N186_09690.
* FMN <=> FAD. ATP + FMN <=> Diphosphate + FAD (R00161, EC 2.7.7.2). Catalysed by FAD synthetase: N186_04690.
* Adenylyl-[sulfur-carrier protein] <=> Thiocarboxy-[sulfur-carrier protein]. [Enzyme]-S-sulfanylcysteine + Adenylyl-[sulfur-carrier protein] + Reduced acceptor <=> AMP + Thiocarboxy-[sulfur-carrier protein] + [Enzyme]-cysteine + Acceptor (R07461, EC 2.8.1.4). Catalysed by tRNA uracil 4-sulfurtransferase: N186_02610.
* Thiamin monophosphate <=> Thiamin diphosphate. ATP + Thiamin monophosphate <=> ADP + Thiamin diphosphate (R00617, EC 2.7.4.16). Catalysed by thiamine-monophosphate kinase: N186_03355.
* 1,4-Dihydroxy-2-naphthoate + all-trans-Polyprenyl diphosphate <=> Demethylmenaquinol. all-trans-Polyprenyl diphosphate + 1,4-Dihydroxy-2-naphthoate <=> Demethylmenaquinol + Diphosphate + CO2 (R10757, EC 2.5.1.74). Catalysed by 1,4-dihydroxy-2-naphthoate polyprenyltransferase: N186_05275, N186_09455.
* Demethylmenaquinol <=> Menaquinol. Demethylmenaquinol + S-Adenosyl-L-methionine <=> Menaquinol + S-Adenosyl-L-homocysteine (R09736, EC 2.1.1.163). Catalysed by demethylmenaquinone methyltransferase / 2-methoxy-6-polyprenyl-1,4-benzoquinol methylase: N186_01500.
* 4-Hydroxy-3-polyprenylbenzoate <=> 2-Polyprenylphenol. 2-Polyprenylphenol + CO2 <=> 4-Hydroxy-3-polyprenylbenzoate (R04985, EC 4.1.1.98). Catalysed by 4-hydroxy-3-polyprenylbenzoate decarboxylase: N186_01375.
* 2-Methoxy-6-all-trans-polyprenyl-1,4-benzoquinol <=> 5-Methoxy-2-methyl-3-(all-trans-polyprenyl)benzene-1,4-diol. S-Adenosyl-L-methionine + 2-Methoxy-6-all-trans-polyprenyl-1,4-benzoquinol <=> S-Adenosyl-L-homocysteine + 5-Methoxy-2-methyl-3-(all-trans-polyprenyl)benzene-1,4-diol (R09737, EC 2.1.1.201). Catalysed by demethylmenaquinone methyltransferase / 2-methoxy-6-polyprenyl-1,4-benzoquinol methylase: N186_01500.
* L-Aspartate 4-semialdehyde <=> (2S,4S)-4-Hydroxy-2,3,4,5-tetrahydrodipicolinate. L-Aspartate 4-semialdehyde + Pyruvate <=> (2S,4S)-4-Hydroxy-2,3,4,5-tetrahydrodipicolinate + H2O (R10147, EC 4.3.3.7). Catalysed by 4-hydroxy-tetrahydrodipicolinate synthase: N186_00185.
* Xylitol <=> D-Xylulose. Xylitol + NAD+ <=> D-Xylulose + NADH + H+ (R01896, EC 1.1.1.14). Catalysed by L-iditol 2-dehydrogenase: N186_00465.
* D-Xylulose <=> D-Xylulose 5-phosphate. ATP + D-Xylulose <=> ADP + D-Xylulose 5-phosphate (R01639, EC 2.7.1.17). Catalysed by xylulokinase: N186_00470, N186_05775.
* N-Succinyl-LL-2,6-diaminoheptanedioate <=> LL-2,6-Diaminoheptanedioate. N-Succinyl-LL-2,6-diaminoheptanedioate + H2O <=> Succinate + LL-2,6-Diaminoheptanedioate (R02734, EC 3.5.1.18). Catalysed by succinyl-diaminopimelate desuccinylase: N186_02585.
* L-Homocysteine <=> L-Methionine. 5-Methyltetrahydropteroyltri-L-glutamate + L-Homocysteine <=> Tetrahydropteroyltri-L-glutamate + L-Methionine (R04405, EC 2.1.1.14). Catalysed by 5-methyltetrahydropteroyltriglutamate--homocysteine methyltransferase: N186_00670.
* Nicotinate D-ribonucleotide <=> Deamino-NAD+. ATP + Nicotinate D-ribonucleotide <=> Diphosphate + Deamino-NAD+ (R03005, EC 2.7.7.1). Catalysed by nicotinamide-nucleotide adenylyltransferase: N186_03235.
* Deamino-NAD+ <=> NAD+. ATP + Deamino-NAD+ + Ammonia <=> AMP + Diphosphate + NAD+ (R00189, EC 6.3.1.5). Catalysed by NAD+ synthase: N186_05245.
* Oxaloacetate <=> L-Aspartate. L-Aspartate + 2-Oxoglutarate <=> Oxaloacetate + L-Glutamate (R00355, EC 2.6.1.1). Catalysed by aspartate aminotransferase: N186_01320, N186_02185, N186_09070.
* Pyruvate <=> L-Alanine. L-Alanine + 2-Oxoglutarate <=> Pyruvate + L-Glutamate (R00258, EC 2.6.1.2). Catalysed by alanine-synthesizing transaminase: N186_00990.
* Indoleglycerol phosphate <=> Indole. Indoleglycerol phosphate <=> Indole + D-Glyceraldehyde 3-phosphate (R02340, EC 4.2.1.20). Catalysed by tryptophan synthase beta chain: N186_05795.
* (R)-Pantoate <=> (R)-4-Phosphopantoate. ATP + (R)-Pantoate <=> ADP + (R)-4-Phosphopantoate (R09378, EC 2.7.1.169). Catalysed by pantoate kinase: N186_05185.
* Pantetheine 4'-phosphate <=> Dephospho-CoA. ATP + Pantetheine 4'-phosphate <=> Diphosphate + Dephospho-CoA (R03035, EC 2.7.7.3). Catalysed by pantetheine-phosphate adenylyltransferase: N186_03080.
* Acetate <=> Acetyl-CoA. ATP + Acetate + CoA <=> AMP + Diphosphate + Acetyl-CoA (R00235, EC 6.2.1.1). Catalysed by acetyl-CoA synthetase: N186_05780, N186_07670.
* IMP <=> Inosine. IMP + H2O <=> Inosine + Orthophosphate (R01126, EC 3.1.3.5, 3.1.3.-). Catalysed by 5'/3'-nucleotidase: N186_01635, N186_06365; GMP/IMP 5'-nucleotidase: N186_06920.
* AMP <=> Adenosine. AMP + H2O <=> Adenosine + Orthophosphate (R00183, EC 3.1.3.5). Catalysed by 5'/3'-nucleotidase: N186_01635, N186_06365.
* ADP-glucose <=> Amylose. ADP-glucose + Amylose <=> ADP + Amylose (R02421, EC 2.4.1.21). Catalysed by starch synthase: N186_05595.
* L-Threonine <=> 2-Oxobutanoate. L-Threonine <=> 2-Oxobutanoate + Ammonia (R00996, EC 4.3.1.19). Catalysed by threonine dehydratase: N186_04410.
* dTMP <=> dTDP. ATP + dTMP <=> ADP + dTDP (R02094, EC 2.7.4.9). Catalysed by dTMP kinase: N186_06470.
* D-Fructose 6-phosphate <=> D-Glucosamine 6-phosphate. L-Glutamine + D-Fructose 6-phosphate <=> L-Glutamate + D-Glucosamine 6-phosphate (R00768, EC 2.6.1.16). Catalysed by glutamine---fructose-6-phosphate transaminase (isomerizing): N186_01340, N186_06675.
* Ammonia <=> L-Glutamine. ATP + L-Glutamate + Ammonia <=> ADP + Orthophosphate + L-Glutamine (R00253, EC 6.3.1.2). Catalysed by glutamine synthetase: N186_06645.
* Carbamoyl phosphate <=> L-Citrulline. Carbamoyl phosphate + L-Ornithine <=> Orthophosphate + L-Citrulline (R01398, EC 2.1.3.3). Catalysed by ornithine carbamoyltransferase: N186_03065.
* Indoleglycerol phosphate <=> L-Tryptophan. L-Serine + Indoleglycerol phosphate <=> L-Tryptophan + D-Glyceraldehyde 3-phosphate + H2O (R02722, EC 4.2.1.20). Catalysed by tryptophan synthase beta chain: N186_05795.
* D-Glyceraldehyde <=> D-Glycerate. D-Glyceraldehyde + H2O + Oxidized ferredoxin <=> D-Glycerate + H+ + Reduced ferredoxin (R08571, EC 1.2.7.5). Catalysed by aldehyde:ferredoxin oxidoreductase: N186_00660, N186_01390, N186_01805, N186_08490.
* L-Tyrosine <=> 3-(4-Hydroxyphenyl)pyruvate. L-Tyrosine + 2-Oxoglutarate <=> 3-(4-Hydroxyphenyl)pyruvate + L-Glutamate (R00734, EC 2.6.1.1). Catalysed by aspartate aminotransferase: N186_01320, N186_02185, N186_09070.
* O-Phospho-L-homoserine <=> L-Threonine. O-Phospho-L-homoserine + H2O <=> L-Threonine + Orthophosphate (R01466, EC 4.2.3.1). Catalysed by threonine synthase: N186_09510.
* Ascorbate <=> L-Ascorbate 6-phosphate. Protein N(pi)-phospho-L-histidine + Ascorbate <=> Protein histidine + L-Ascorbate 6-phosphate (R07671, EC 2.7.1.194). Catalysed by ascorbate PTS system EIIA or EIIAB component: N186_06725; ascorbate PTS system EIIB component: N186_06720; ascorbate PTS system EIIC component: N186_06715.
* Methylamine <=> 2-(Methylthio)ethanesulfonate. Methylamine + Coenzyme M <=> Ammonia + 2-(Methylthio)ethanesulfonate (R09998, EC 2.1.1.248). Catalysed by methylamine---corrinoid protein Co-methyltransferase: N186_07205.
* Trimethylamine <=> 2-(Methylthio)ethanesulfonate. Trimethylamine + Coenzyme M <=> 2-(Methylthio)ethanesulfonate + Dimethylamine (R09124, EC 2.1.1.250). Catalysed by trimethylamine---corrinoid protein Co-methyltransferase: N186_08420; trimethylamine corrinoid protein: N186_07210, N186_08425.
* Acetyl-CoA + Malonyl-[acyl-carrier protein] <=> Acetoacetyl-[acp]. Acetyl-CoA + Malonyl-[acyl-carrier protein] <=> Acetoacetyl-[acp] + CoA + CO2 (R10707, EC 2.3.1.180). Catalysed by 3-oxoacyl-[acyl-carrier-protein] synthase III: N186_09645.
* L-Serine <=> Pyruvate. L-Serine <=> Pyruvate + Ammonia (R00220, EC 4.3.1.19). Catalysed by threonine dehydratase: N186_04410.
* UDP-2-acetamido-3-amino-2,3-dideoxy-alpha-D-glucuronate <=> UDP-2,3-diacetamido-2,3-dideoxy-alpha-D-glucuronate. Acetyl-CoA + UDP-2-acetamido-3-amino-2,3-dideoxy-alpha-D-glucuronate <=> CoA + UDP-2,3-diacetamido-2,3-dideoxy-alpha-D-glucuronate (R10100, EC 2.3.1.201). Catalysed by UDP-2-acetamido-3-amino-2,3-dideoxy-glucuronate N-acetyltransferase: N186_05770.
* UDP-2,3-diacetamido-2,3-dideoxy-alpha-D-glucuronate <=> UDP-2,3-diacetamido-2,3-dideoxy-alpha-D-mannuronate (R09600, EC 5.1.3.23). Catalysed by UDP-GlcNAc3NAcA epimerase: N186_08030.
* GDP-4-dehydro-6-deoxy-D-mannose <=> GDP-4-amino-4,6-dideoxy-alpha-D-mannose. GDP-4-amino-4,6-dideoxy-alpha-D-mannose + 2-Oxoglutarate <=> GDP-4-dehydro-6-deoxy-D-mannose + L-Glutamate (R10460, EC 2.6.1.102). Catalysed by perosamine synthetase: N186_01470.
